filtered-Reactions.tbl (DriesClose/Validation-PaRMMoSaHN): fatty acid alpha-oxidation II
Organism: an organism or community that the file does not name
25 reactions and 1 gene.

- H2O + NADP + 2,5-Dioxopentanoate <-> 2 H+ + 2-Oxoglutarate + NADPH in the cytosol. 2,5-dioxopentanoate:NADP+ 5-oxidoreductase (EC 1.2.1.3, 1.1.1.70), encoded by MAHDIM_12250. KEGG R00264; MetaNetX MNXR106443.
- H2O + NAD + Acetaldehyde -> 2 H+ + NADH + Acetate in the cytosol. Acetaldehyde:NAD+ oxidoreductase (EC 1.2.1.3, 1.1.1.70), encoded by MAHDIM_12250. KEGG R00710; MetaNetX MNXR95749.
- 2 H+ + NADH + beta-Alanine <-> H2O + NAD + 3-Aminopropanal in the cytosol. 3-aminopropanal:NAD+ oxidoreductase (EC 1.2.1.3, 1.1.1.70), encoded by MAHDIM_12250. KEGG R00904; MetaNetX MNXR95748.
- H2O + NAD + D-Glyceraldehyde -> 2 H+ + NADH + Glycerate in the cytosol. D-Glyceraldehyde:NAD+ oxidoreductase (EC 1.2.1.3, 1.1.1.70), encoded by MAHDIM_12250. KEGG R01752; MetaNetX MNXR100310.
- H2O + NADP + 4-Aminobutanal -> 2 H+ + NADPH + GABA in the cytosol. 4-Aminobutyraldehyde:NAD+ oxidoreductase (EC 1.2.1.3, 1.1.1.70), encoded by MAHDIM_12250. KEGG R01986; MetaNetX MNXR94991.
- H2O + NAD + 4-Aminobutanal -> 2 H+ + NADH + GABA in the cytosol. 4-aminobutanal:NAD+ 1-oxidoreductase (EC 1.2.1.3, 1.1.1.70), encoded by MAHDIM_12250. KEGG R02549; MetaNetX MNXR95191.
- H2O + NAD + Indoleacetaldehyde <-> 2 H+ + NADH + Indoleacetate in the cytosol. Indole-3-acetaldehyde:NAD+ oxidoreductase (EC 1.2.1.3, 1.1.1.70), encoded by MAHDIM_12250. KEGG R02678; MetaNetX MNXR95744.
- H2O + NAD + 2-Propyn-1-al <-> 2 H+ + NADH + Propynoate in the cytosol. 2-Propyn-1-al:NAD+ oxidoreductase (EC 1.2.1.3, 1.1.1.70), encoded by MAHDIM_12250. KEGG R02940; MetaNetX MNXR107839.
- 2 H2O + NAD + Glucurone -> 3 H+ + NADH + D-Glucarate in the cytosol. D-Glucuronolactone:NAD+ oxidoreductase (EC 1.2.1.3, 1.1.1.70), encoded by MAHDIM_12250. KEGG R02957; MetaNetX MNXR95753.
- H2O + NAD + 4-Trimethylammoniobutanal <-> 2 H+ + NADH + gamma-butyrobetaine in the cytosol. 4-Trimethylammoniobutanal:NAD+ 1-oxidoreductase (EC 1.2.1.3, 1.1.1.70), encoded by MAHDIM_12250. KEGG R03283; MetaNetX MNXR108074.
- H2O + NAD + Protocatechuatealdehyde <-> 2 H+ + NADH + Homoprotocatechuate in the cytosol. 3,4-Dihydroxyphenylacetaldehyde:NAD+ oxidoreductase (EC 1.2.1.3, 1.1.1.70), encoded by MAHDIM_12250. KEGG R03300; MetaNetX MNXR94831.
- H2O + NAD + 3-Oxo-2-methylpropanoate <-> 2 H+ + NADH + Methylmalonate in the cytosol. (S)-Methylmalonate semialdehyde:NAD+ oxidoreductase (EC 1.2.1.3, 1.1.1.70), encoded by MAHDIM_12250.
- H2O + NAD + Imidazole acetaldehyde <-> 2 H+ + NADH + 4-Imidazoleacetate in the cytosol. Imidazole acetaldehyde:NAD+ oxidoreductase (EC 1.2.1.3, 1.1.1.70), encoded by MAHDIM_12250. KEGG R04065; MetaNetX MNXR95745.
- H2O + NAD + 3alpha,7alpha-Dihydroxy-5beta-cholestan-26-al <-> 2 H+ + NADH + 3alpha,7alpha-Dihydroxy-5beta-cholestanate in the cytosol. 3alpha,7alpha-Dihydroxy-5beta-cholestan-26-al:NAD+ oxidoreductase (EC 1.2.1.3, 1.1.1.70), encoded by MAHDIM_12250. KEGG R04506; MetaNetX MNXR108934.
- H2O + NAD + 3,4-Dihydroxymandelaldehyde <-> 2 H+ + NADH + Dihydroxymandelic acid in the cytosol. 3,4-Dihydroxymandelaldehyde:NAD+ oxidoreductase (EC 1.2.1.3, 1.1.1.70), encoded by MAHDIM_12250. KEGG R04882; MetaNetX MNXR109188.
- H2O + NAD + 3-Methoxy-4-hydroxyphenylglycolaldehyde <-> 2 H+ + NADH + Vanillylmandelic acid in the cytosol. 3-Methoxy-4-hydroxyphenylglycolaldehyde:NAD+ oxidoreductase (EC 1.2.1.3, 1.1.1.70), encoded by MAHDIM_12250. KEGG R04891; MetaNetX MNXR109196.
- H2O + NAD + 5-Hydroxyindoleacetaldehyde <-> 2 H+ + NADH + 5-Hydroxyindoleacetate in the cytosol. 5-Hydroxyindoleacetaldehyde:NAD+ oxidoreductase (EC 1.2.1.3, 1.1.1.70), encoded by MAHDIM_12250. KEGG R04903; MetaNetX MNXR109205.
- H2O + NAD + N4-Acetylaminobutanal <-> 2 H+ + NADH + 4-Acetamidobutanoate in the cytosol. N4-Acetylaminobutanal:NAD+ oxidoreductase (EC 1.2.1.3, 1.1.1.70), encoded by MAHDIM_12250. KEGG R05050; MetaNetX MNXR101805.
- H2O + NAD + 2-Chloroethanal <-> 2 H+ + NADH + Chloroacetic acid in the cytosol. Chloroacetaldehyde:NAD+ oxidoreductase (EC 1.2.1.3, 1.1.1.70), encoded by MAHDIM_12250. KEGG R05286; MetaNetX MNXR109457.
- H2O + NAD + Perillaldehyde <-> 2 H+ + NADH + Perillic acid in the cytosol. Aldehyde:NAD+ oxidoreductase (EC 1.2.1.3, 1.1.1.70), encoded by MAHDIM_12250. KEGG R06366; MetaNetX MNXR110183.
- H2O + NAD + octanal <-> 2 H+ + NADH + octanoate in the cytosol. 1-octanal dehydrogenase (NAD+) (EC 1.2.1.3, 1.1.1.70), encoded by MAHDIM_12250. MetaNetX MNXR95760.
- H2O + NAD + 1-Octanal <-> 2 H+ + NADH + octanoate in the cytosol. fatty aldehyde dehydrogenase (EC 1.2.1.3, 1.1.1.70), encoded by MAHDIM_12250.
- H2O + NADP + Acetaldehyde -> 2 H+ + NADPH + Acetate in the cytosol. aldehyde dehydrogenase, putative / antiquitin, putative (EC 1.2.1.3, 1.1.1.70), encoded by MAHDIM_12250.
- H2O + NAD + 3-Butyn-1-al <-> 2 H+ + NADH + 3-Butynoate in the cytosol. 3-Butyn-1-al:NAD+ oxidoreductase (EC 1.2.1.3, 1.1.1.70), encoded by MAHDIM_12250.
- H2O + NAD + 2-Oxopropanal -> 2 H+ + Pyruvate + NADH in the cytosol. ALDEHYDE DEHYDROGENASE (EC 1.2.1.3, 1.1.1.70), encoded by MAHDIM_12250.